One subsystem of 2775506928_genes (wtscott31/megasphaera-mjr8396c-gem), a genome-scale metabolic model of an organism or community that the file does not name: 66 reactions and 9 genes.

1. Butyryl-[acyl-carrier protein]:malonyl-CoA C-acyltransferase(decarboxylating, oxoacyl- and enoyl-reducing), EC 2.3.1.85, 2.3.1.86
   H+ + NADH + But-2-enoyl-[acyl-carrier protein] => NAD + Butyryl-ACP  (cytosol)
   Genes: 2776381232 or 2776381414 or 2776381761 or 2776381762
   KEGG R04429; MetaNetX MNXR108883

2. butyryl-[acyl-carrier protein]:malonyl-[acyl-carrier-protein] C-acyltransferase (decarboxylating), EC 2.3.1.179, 2.3.1.41
   H+ + Butyryl-ACP + Malonyl-acyl-carrierprotein- => CO2 + 3-Oxohexanoyl-[acp] + ACP  (cytosol)
   Genes: 2776381232 or 2776381414 or 2776381757 or 2776381760 or 2776381761 or 2776381762
   KEGG R04952; MetaNetX MNXR109245

3. (3R)-3-Hydroxyhexanoyl-[acyl-carrier-protein]:NADP+ oxidoreductase, EC 2.3.1.85, 2.3.1.86
   NADP + D-3-Hydroxyhexanoyl-[acp] <=> H+ + NADPH + 3-Oxohexanoyl-[acp]  (cytosol)
   Genes: 2776381232 or 2776381414 or 2776381760 or 2776381761 or 2776381762
   KEGG R04953; MetaNetX MNXR94952

4. Dodecanoyl-[acyl-carrier protein]:malonyl-CoA C-acyltransferase(decarboxylating, oxoacyl- and enoyl-reducing), EC 2.3.1.85, 2.3.1.86
   H+ + NADH + (2E)-Dodecenoyl-[acp] => NAD + Dodecanoyl-ACP  (cytosol)
   Genes: 2776381232 or 2776381414 or 2776381761 or 2776381762
   KEGG R04724; MetaNetX MNXR109080

5. dodecanoyl-[acyl-carrier-protein]:malonyl-[acyl-carrier-protein] C-acyltransferase (decarboxylating), EC 2.3.1.179, 2.3.1.41
   H+ + Dodecanoyl-ACP + Malonyl-acyl-carrierprotein- => CO2 + 3-oxotetradecanoyl-acp + ACP  (cytosol)
   Genes: 2776381232 or 2776381414 or 2776381757 or 2776381760 or 2776381761 or 2776381762
   KEGG R04726; MetaNetX MNXR109082

6. (3R)-3-Hydroxytetradecanoyl-[acyl-carrier-protein]:NADP+ oxidoreductase, EC 2.3.1.85, 2.3.1.86
   NADP + HMA <=> H+ + NADPH + 3-oxotetradecanoyl-acp  (cytosol)
   Genes: 2776381232 or 2776381414 or 2776381760 or 2776381761 or 2776381762
   KEGG R04566; MetaNetX MNXR94944

7. Dodecanoyl-[acyl-carrier-protein] hydrolase, EC 3.1.2.21
   H2O + Dodecanoyl-ACP => H+ + ACP + ddca  (cytosol)
   Genes: 2776381937 or 2776383047 or 2776383343
   KEGG R04014; MetaNetX MNXR108591

8. (3R)-3-Hydroxybutanoyl-[acyl-carrier-protein] hydro-lyase, EC 2.3.1.85, 2.3.1.86
   D-3-Hydroxyhexanoyl-[acp] <=> H2O + (2E)-Hexenoyl-[acp]  (cytosol)
   Genes: 2776381232 or 2776381414 or 2776381760 or 2776381761 or 2776381762
   KEGG R04954; MetaNetX MNXR94887

9. Hexanoyl-[acyl-carrier protein]:malonyl-CoA C-acyltransferase(decarboxylating, oxoacyl- and enoyl-reducing), EC 2.3.1.85, 2.3.1.86
   H+ + NADH + (2E)-Hexenoyl-[acp] => NAD + Hexanoyl-ACP  (cytosol)
   Genes: 2776381232 or 2776381414 or 2776381761 or 2776381762
   KEGG R04955; MetaNetX MNXR109246

10. hexanoyl-[acyl-carrier protein]:malonyl-[acyl-carrier-protein] C-acyltransferase (decarboxylating), EC 2.3.1.179, 2.3.1.41
   H+ + Hexanoyl-ACP + Malonyl-acyl-carrierprotein- => CO2 + 3-oxooctanoyl-acp + ACP  (cytosol)
   Genes: 2776381232 or 2776381414 or 2776381757 or 2776381760 or 2776381761 or 2776381762
   KEGG R04957; MetaNetX MNXR109248

11. (3R)-3-Hydroxyoctanoyl-[acyl-carrier-protein]:NADP+ oxidoreductase, EC 2.3.1.85, 2.3.1.86
   NADP + (R)-3-Hydroxyoctanoyl-[acyl-carrier protein] <=> H+ + NADPH + 3-oxooctanoyl-acp  (cytosol)
   Genes: 2776381232 or 2776381414 or 2776381760 or 2776381761 or 2776381762
   KEGG R04536; MetaNetX MNXR94953

12. (3R)-3-Hydroxypalmitoyl-[acyl-carrier-protein] hydro-lyase, EC 2.3.1.85, 2.3.1.86
   R-3-hydroxypalmitoyl-acyl-carrierprotein- <=> H2O + (2E)-Hexadecenoyl-[acp]  (cytosol)
   Genes: 2776381232 or 2776381414 or 2776381760 or 2776381761 or 2776381762
   KEGG R04544; MetaNetX MNXR94881

13. Hexadecanoyl-[acyl-carrier protein]:malonyl-CoA C-acyltransferase(decarboxylating, oxoacyl- and enoyl-reducing), EC 2.3.1.85, 2.3.1.86
   H+ + NADH + (2E)-Hexadecenoyl-[acp] => NAD + hexadecanoyl-acp  (cytosol)
   Genes: 2776381232 or 2776381414 or 2776381761 or 2776381762
   KEGG R04969; MetaNetX MNXR109258

14. (3R)-3-Hydroxybutanoyl-[acyl-carrier-protein] hydro-lyase, EC 2.3.1.85, 2.3.1.86
   (R)-3-Hydroxyoctanoyl-[acyl-carrier protein] => H2O + (2E)-Octenoyl-[acp]  (cytosol)
   Genes: 2776381232 or 2776381414 or 2776381760 or 2776381761 or 2776381762
   KEGG R04537; MetaNetX MNXR94888

15. Octanoyl-[acyl-carrier protein]:malonyl-CoA C-acyltransferase(decarboxylating, oxoacyl- and enoyl-reducing), EC 2.3.1.85, 2.3.1.86
   H+ + NADH + (2E)-Octenoyl-[acp] => NAD + Octanoyl-ACP  (cytosol)
   Genes: 2776381232 or 2776381414 or 2776381761 or 2776381762
   KEGG R04958; MetaNetX MNXR109249

16. Octanoyl-[acyl-carrier protein]:malonyl-[acyl-carrier-protein] C-acyltransferase (decarboxylating), EC 2.3.1.179, 2.3.1.41
   H+ + Octanoyl-ACP + Malonyl-acyl-carrierprotein- => CO2 + 3-oxodecanoyl-acp + ACP  (cytosol)
   Genes: 2776381232 or 2776381414 or 2776381757 or 2776381760 or 2776381761 or 2776381762
   KEGG R04960; MetaNetX MNXR109251

17. (3R)-3-Hydroxydecanoyl-[acyl-carrier-protein]:NADP+ oxidoreductase, EC 2.3.1.85, 2.3.1.86
   H+ + NADPH + 3-oxodecanoyl-acp => NADP + (R)-3-Hydroxydecanoyl-[acyl-carrier protein]  (cytosol)
   Genes: 2776381232 or 2776381414 or 2776381760 or 2776381761 or 2776381762
   KEGG R04534; MetaNetX MNXR94941

18. (3R)-3-Hydroxybutanoyl-[acyl-carrier-protein] hydro-lyase, EC 2.3.1.85, 2.3.1.86
   (R)-3-Hydroxydecanoyl-[acyl-carrier protein] <=> H2O + (2E)-Decenoyl-[acp]  (cytosol)
   Genes: 2776381232 or 2776381414 or 2776381760 or 2776381761 or 2776381762
   KEGG R04535; MetaNetX MNXR94876

19. Decanoyl-[acyl-carrier protein]:malonyl-CoA C-acyltransferase(decarboxylating, oxoacyl- and enoyl-reducing), EC 2.3.1.85, 2.3.1.86
   H+ + NADH + (2E)-Decenoyl-[acp] => NAD + Decanoyl-ACP  (cytosol)
   Genes: 2776381232 or 2776381414 or 2776381761 or 2776381762
   KEGG R04961; MetaNetX MNXR109252

20. Decanoyl-[acyl-carrier protein]:malonyl-[acyl-carrier-protein] C-acyltransferase (decarboxylating), EC 2.3.1.179, 2.3.1.41
   H+ + Decanoyl-ACP + Malonyl-acyl-carrierprotein- => CO2 + 3-oxododecanoyl-acp + ACP  (cytosol)
   Genes: 2776381232 or 2776381414 or 2776381757 or 2776381760 or 2776381761 or 2776381762
   KEGG R04963; MetaNetX MNXR109254

21. (3R)-3-Hydroxydodecanoyl-[acyl-carrier-protein]:NADP+ oxidoreductase, EC 2.3.1.85, 2.3.1.86
   NADP + D-3-Hydroxydodecanoyl-[acp] <=> H+ + NADPH + 3-oxododecanoyl-acp  (cytosol)
   Genes: 2776381232 or 2776381414 or 2776381760 or 2776381761 or 2776381762
   KEGG R04964; MetaNetX MNXR94942

22. fatty-acyl-ACP hydrolase, EC 3.1.2.14
   H2O + Decanoyl-ACP => H+ + ACP + Decanoate  (cytosol)
   KEGG R08158; MetaNetX MNXR111735

23. fatty-acyl-ACP hydrolase, EC 3.1.2.14
   H2O + Octanoyl-ACP => H+ + ACP + octanoate  (cytosol)
   KEGG R08157; MetaNetX MNXR111734

24. (3R)-3-Hydroxypalmitoyl-[acyl-carrier-protein] hydro-lyase, EC 2.3.1.85, 2.3.1.86
   HMA <=> H2O + (2E)-Tetradecenoyl-[acp]  (cytosol)
   Genes: 2776381232 or 2776381414 or 2776381760 or 2776381761 or 2776381762
   KEGG R04568; MetaNetX MNXR94879

25. Tetradecanoyl-[acyl-carrier protein]:malonyl-CoA C-acyltransferase(decarboxylating, oxoacyl- and enoyl-reducing), EC 2.3.1.85, 2.3.1.86
   H+ + NADH + (2E)-Tetradecenoyl-[acp] => NAD + Myristoyl-ACP  (cytosol)
   Genes: 2776381232 or 2776381414 or 2776381761 or 2776381762
   KEGG R04966; MetaNetX MNXR109255

26. Tetradecanoyl-[acyl-carrier protein]:malonyl-[acyl-carrier-protein] C-acyltransferase (decarboxylating), EC 2.3.1.179, 2.3.1.41
   H+ + Myristoyl-ACP + Malonyl-acyl-carrierprotein- => CO2 + 3-oxohexadecanoyl-acp + ACP  (cytosol)
   Genes: 2776381232 or 2776381414 or 2776381757 or 2776381760 or 2776381761 or 2776381762
   KEGG R04968; MetaNetX MNXR109257

27. (3R)-3-Hydroxypalmitoyl-[acyl-carrier-protein]:NADP+ oxidoreductase, EC 2.3.1.85, 2.3.1.86
   NADP + R-3-hydroxypalmitoyl-acyl-carrierprotein- <=> H+ + NADPH + 3-oxohexadecanoyl-acp  (cytosol)
   Genes: 2776381232 or 2776381414 or 2776381760 or 2776381761 or 2776381762
   KEGG R04543; MetaNetX MNXR94946

28. fatty-acyl-ACP hydrolase, EC 3.1.2.14
   H2O + Myristoyl-ACP => H+ + ACP + Myristic acid  (cytosol)
   KEGG R08159; MetaNetX MNXR111736

29. (3R)-3-Hydroxybutanoyl-[acyl-carrier protein]:NADP+ oxidoreductase, EC 2.3.1.85, 2.3.1.86
   NADP + (R)-3-Hydroxybutanoyl-[acyl-carrier protein] <=> H+ + NADPH + Acetoacetyl-ACP  (cytosol)
   Genes: 2776381232 or 2776381414 or 2776381760 or 2776381761 or 2776381762
   KEGG R04533; MetaNetX MNXR94951

30. Acyl-[acyl-carrier-protein]:malonyl-[acyl-carrier-protein] C-acyltransferase (decarboxylating), EC 2.3.1.179, 2.3.1.41
   H+ + Malonyl-acyl-carrierprotein- + Acetyl-ACP => CO2 + Acetoacetyl-ACP + ACP  (cytosol)
   Genes: 2776381232 or 2776381414 or 2776381757 or 2776381760 or 2776381761 or 2776381762
   KEGG R04355; MetaNetX MNXR100912

31. 4-methyl-3-oxo-hexanoyl-ACP:NADP+ oxidoreductase, EC 1.1.1.100
   H+ + NADPH + 4-methyl-3-oxo-hexanoyl-ACP <=> NADP + 4-methyl-3-hydroxy-hexanoyl-ACP  (cytosol)
   Genes: 2776381760

32. 6-methyl-3-oxo-octanoyl-ACP:NADP+ oxidoreductase, EC 1.1.1.100
   H+ + NADPH + 6-methyl-3-oxo-octanoyl-ACP <=> NADP + 6-methyl-3-hydroxy-octanoyl-ACP  (cytosol)
   Genes: 2776381760

33. 8-methyl-3-oxo-decanoyl-ACP:NADP+ oxidoreductase, EC 1.1.1.100
   H+ + NADPH + 8-methyl-3-oxo-decanoyl-ACP <=> NADP + 8-methyl-3-hydroxy-decanoyl-ACP  (cytosol)
   Genes: 2776381760

34. 10-methyl-3-oxo-dodecanoyl-ACP:NADP+ oxidoreductase, EC 1.1.1.100
   H+ + NADPH + 10-methyl-3-oxo-dodecanoyl-ACP <=> NADP + 10-methyl-3-hydroxy-dodecanoyl-ACP  (cytosol)
   Genes: 2776381760

35. 12-methyl-3-oxo-tetra-decanoyl-ACP:NADP+ oxidoreductase, EC 1.1.1.100
   H+ + NADPH + 12-methyl-3-oxo-tetra-decanoyl-ACP <=> NADP + 12-methyl-3-hydroxy-tetra-decanoyl-ACP  (cytosol)
   Genes: 2776381760

36. 14-methyl-3-oxo-hexa-decanoyl-ACP:NADP+ oxidoreductase, EC 1.1.1.100
   H+ + NADPH + 14-methyl-3-oxo-hexa-decanoyl-ACP <=> NADP + 14-methyl-3-hydroxy-hexa-decanoyl-ACP  (cytosol)
   Genes: 2776381760

37. 5-methyl-3-oxo-hexanoyl-ACP:NADP+ oxidoreductase, EC 1.1.1.100
   H+ + NADPH + 5-methyl-3-oxo-hexanoyl-ACP <=> NADP + 5-methyl-3-hydroxy-hexanoyl-ACP  (cytosol)
   Genes: 2776381760

38. 7-methyl-3-oxo-octanoyl-ACP:NADP+ oxidoreductase, EC 1.1.1.100
   H+ + NADPH + 7-methyl-3-oxo-octanoyl-ACP <=> NADP + 7-methyl-3-hydroxy-octanoyl-ACP  (cytosol)
   Genes: 2776381760

39. 9-methyl-3-oxo-decanoyl-ACP:NADP+ oxidoreductase, EC 1.1.1.100
   H+ + NADPH + 9-methyl-3-oxo-decanoyl-ACP <=> NADP + 9-methyl-3-hydroxy-decanoyl-ACP  (cytosol)
   Genes: 2776381760

40. 11-methyl-3-oxo-dodecanoyl-ACP:NADP+ oxidoreductase, EC 1.1.1.100
   H+ + NADPH + 11-methyl-3-oxo-dodecanoyl-ACP <=> NADP + 11-methyl-3-hydroxy-dodecanoyl-ACP  (cytosol)
   Genes: 2776381760

41. 13-methyl-3-oxo-tetra-decanoyl-ACP:NADP+ oxidoreductase, EC 1.1.1.100
   H+ + NADPH + 13-methyl-3-oxo-tetra-decanoyl-ACP <=> NADP + 13-methyl-3-hydroxy-tetra-decanoyl-ACP  (cytosol)
   Genes: 2776381760

42. 15-methyl-3-oxo-hexa-decanoyl-ACP:NADP+ oxidoreductase, EC 1.1.1.100
   H+ + NADPH + 15-methyl-3-oxo-hexa-decanoyl-ACP <=> NADP + 15-methyl-3-hydroxy-hexa-decanoyl-ACP  (cytosol)
   Genes: 2776381760

43. 4-methyl-3-oxo-pentanoyl-ACP:NADP+ oxidoreductase, EC 1.1.1.100
   H+ + NADPH + 4-methyl-3-oxo-pentanoyl-ACP <=> NADP + 4-methyl-3-hydroxy-pentanoyl-ACP  (cytosol)
   Genes: 2776381760

44. 6-methyl-3-oxo-heptanoyl-ACP:NADP+ oxidoreductase, EC 1.1.1.100
   H+ + NADPH + 6-methyl-3-oxo-heptanoyl-ACP <=> NADP + 6-methyl-3-hydroxy-heptanoyl-ACP  (cytosol)
   Genes: 2776381760

45. 8-methyl-3-oxo-nonanoyl-ACP:NADP+ oxidoreductase, EC 1.1.1.100
   H+ + NADPH + 8-methyl-3-oxo-nonanoyl-ACP <=> NADP + 8-methyl-3-hydroxy-nonanoyl-ACP  (cytosol)
   Genes: 2776381760

46. 10-methyl-3-oxo-undecanoyl-ACP:NADP+ oxidoreductase, EC 1.1.1.100
   H+ + NADPH + 10-methyl-3-oxo-undecanoyl-ACP <=> NADP + 10-methyl-3-hydroxy-undecanoyl-ACP  (cytosol)
   Genes: 2776381760

47. 12-methyl-3-oxo-tridecanoyl-ACP:NADP+ oxidoreductase, EC 1.1.1.100
   H+ + NADPH + 12-methyl-3-oxo-tridecanoyl-ACP <=> NADP + 12-methyl-3-hydroxy-tridecanoyl-ACP  (cytosol)
   Genes: 2776381760

48. 14-methyl-3-oxo-pentadecanoyl-ACP:NADP+ oxidoreductase, EC 1.1.1.100
   H+ + NADPH + 14-methyl-3-oxo-pentadecanoyl-ACP <=> NADP + 14-methyl-3-hydroxy-pentadecanoyl-ACP  (cytosol)
   Genes: 2776381760

49. 3-Hydroxyoctodecanoyl-ACP:NADP+ oxidoreductase, EC 1.1.1.100
   H+ + NADPH + 3-Oxooctodecanoyl-ACP <=> NADP + 3-Hydroxyoctodecanoyl-ACP  (cytosol)
   Genes: 2776381760

50. 3-oxoacyl-[acyl-carrier-protein] synthase (n-C12:1), EC 2.3.1.179, 2.3.1.41
   H+ + Malonyl-acyl-carrierprotein- + cis-dec-3-enoyl-[acyl-carrier protein] => CO2 + ACP + 3-oxo-cis-dodec-5-enoyl-[acyl-carrier protein]  (cytosol)
   Genes: 2776381757

51. 3-oxoacyl-[acyl-carrier-protein] reductase (n-C12:1), EC 1.1.1.100
   H+ + NADPH + 3-oxo-cis-dodec-5-enoyl-[acyl-carrier protein] <=> NADP + (R)-3-hydroxy-cis-dodec-5-enoyl-[acyl-carrier protein]  (cytosol)
   Genes: 2776381760

52. 3-oxoacyl-[acyl-carrier-protein] synthase (n-C14:1), EC 2.3.1.179, 2.3.1.41
   H+ + Malonyl-acyl-carrierprotein- + cis-dodec-5-enoyl-[acyl-carrier protein] => CO2 + ACP + 3-oxo-cis-myristol-7-eoyl-[acyl-carrier protein]  (cytosol)
   Genes: 2776381757

53. 3-oxoacyl-[acyl-carrier-protein] reductase (n-C14:1), EC 1.1.1.100
   H+ + NADPH + 3-oxo-cis-myristol-7-eoyl-[acyl-carrier protein] <=> NADP + (R)-3-hydroxy-cis-myristol-7-eoyl-[acyl-carrier protein]  (cytosol)
   Genes: 2776381760

54. 3-oxoacyl-[acyl-carrier-protein] synthase (n-C16:1), EC 2.3.1.179, 2.3.1.41
   H+ + Malonyl-acyl-carrierprotein- + Tetradecenoyl-ACP => CO2 + ACP + 3-oxo-cis-palm-9-eoyl-[acyl-carrier protein]  (cytosol)
   Genes: 2776381757

55. 3-oxoacyl-[acyl-carrier-protein] reductase (n-C16:1), EC 1.1.1.100
   H+ + NADPH + 3-oxo-cis-palm-9-eoyl-[acyl-carrier protein] <=> NADP + (R)-3-hydroxy-cis-palm-9-eoyl-[acyl-carrier protein]  (cytosol)
   Genes: 2776381760

56. 3-oxoacyl-[acyl-carrier-protein] synthase (n-C18:0), EC 2.3.1.179, 2.3.1.41
   H+ + Malonyl-acyl-carrierprotein- + Palmitoyl-ACP => CO2 + ACP + 3-Oxooctadecanoyl-[acyl-carrier protein]  (cytosol)
   Genes: 2776381757

57. 3-oxoacyl-[acyl-carrier-protein] reductase (n-C18:0), EC 1.1.1.100
   H+ + NADPH + 3-Oxooctadecanoyl-[acyl-carrier protein] <=> NADP + R-3-Hydroxyoctadecanoyl-acyl-carrierprotein-  (cytosol)
   Genes: 2776381760

58. 3-oxoacyl-[acyl-carrier-protein] synthase (n-C18:1), EC 2.3.1.179, 2.3.1.41
   H+ + Malonyl-acyl-carrierprotein- + Hexadecenoyl-ACP => CO2 + ACP + 3-oxo-cis-vacc-11-enoyl-[acyl-carrier protein]  (cytosol)
   Genes: 2776381757

59. 3-oxoacyl-[acyl-carrier-protein] reductase (n-C18:1), EC 1.1.1.100
   H+ + NADPH + 3-oxo-cis-vacc-11-enoyl-[acyl-carrier protein] <=> NADP + (R)-3-hydroxy-cis-vacc-11-enoyl-[acyl-carrier protein]  (cytosol)
   Genes: 2776381760

60. fatty-acyl-ACP hydrolase, EC 3.1.2.14
   H2O + Octadecanoyl-ACP => H+ + ACP + ocdca  (cytosol)

61. b-ketoacyl synthetase (Iso-C14:0), EC 2.3.1.179, 2.3.1.41
   12 H+ + 8 NADPH + 4 Malonyl-acyl-carrierprotein- + Iso-C6:0 ACP => 4 H2O + 4 CO2 + 8 NADP + 4 ACP + Iso-C14:0 ACP  (cytosol)
   Genes: 2776381757

62. b-ketoacyl synthetase (Iso-C15:0), EC 2.3.1.179, 2.3.1.41
   12 H+ + 8 NADPH + 4 Malonyl-acyl-carrierprotein- + Iso-C7:0 ACP => 4 H2O + 4 CO2 + 8 NADP + 4 ACP + iso-C15:0 ACP  (cytosol)
   Genes: 2776381757

63. b-ketoacyl synthetase (C15:0), EC 2.3.1.179, 2.3.1.41
   15 H+ + 10 NADPH + 5 Malonyl-acyl-carrierprotein- + Fatty Acid (n-C5:0 ACP) => 5 H2O + 5 CO2 + 10 NADP + 5 ACP + pentadecanoyl-ACP (n-C15:0ACP)  (cytosol)
   Genes: 2776381757

64. b-ketoacyl synthetase (Iso-C16:0), EC 2.3.1.179, 2.3.1.41
   15 H+ + 10 NADPH + 5 Malonyl-acyl-carrierprotein- + Iso-C6:0 ACP => 5 H2O + 5 CO2 + 10 NADP + 5 ACP + Iso-C16:0 ACP  (cytosol)
   Genes: 2776381757

65. b-ketoacyl synthetase (C17:0), EC 2.3.1.179, 2.3.1.41
   18 H+ + 12 NADPH + 6 Malonyl-acyl-carrierprotein- + Fatty Acid (n-C5:0 ACP) => 6 H2O + 6 CO2 + 12 NADP + 6 ACP + heptadecanoyl-ACP (n-C17:0ACP)  (cytosol)
   Genes: 2776381757

66. RXN-9548, EC 3.1.2.14
   H2O + Stearoyl-[acyl-carrier protein] => H+ + ACP + ocdca  (cytosol)

Genes: 2776381232, 2776381414, 2776381761, 2776381762, 2776381760, 2776381757, 2776381937, 2776383047, 2776383343

Subsystem: stearate biosynthesis II (bacteria and plants)